One subsystem of AGORA2 Streptococcus agalactiae GB00300, a genome-scale metabolic model of Streptococcus agalactiae GB00300, version 2.01: 5 reactions and 6 genes.

1. Alanyl Aminopeptidase (Cys-Gly), EC 3.4.11.1, 3.4.11.2, 3.4.11.23, 3.4.13.-, 3.4.13.18
   L-cysteinylglycine + Water => L-cysteine + Glycine  (cytosol)
   Genes: (QOR44_RS04050 [WP_000631567.1] or SAG0324_RS118755) or SAG0324_RS114880

2. Gamma-Glutamylcysteine Synthetase, EC 6.3.2.2
   ATP + L-cysteine + L-glutamate => ADP + gamma-L-Glutamyl-L-cysteine + proton + hydrogenphosphate  (cytosol)
   Genes: SAG0324_RS121230

3. Glutathione Synthetase, EC 6.3.2.3
   ATP + gamma-L-Glutamyl-L-cysteine + Glycine => ADP + Reduced glutathione + proton + hydrogenphosphate  (cytosol)
   Genes: SAG0324_RS121230

4. glutathione disulfide reductase, EC 1.8.1.7
   2 Reduced glutathione + Nicotinamide adenine dinucleotide phosphate <=> Oxidized glutathione + proton + Nicotinamide adenine dinucleotide phosphate - reduced  (cytosol)
   Genes: SAG0324_RS112400

5. trypanothione:hydroperoxide oxidoreductase
   N1,N8-Bis(glutathionyl)spermidine + Hydroperoxide <=> Water + ROH + Trypanothione disulfide  (cytosol)
   Genes: ahpC [WP_000060538.1]

Subsystem: Glutathione metabolism